Cardiolipin Biosynthesis CL(i-16:0/17:0/i-18:0/22:0) (SMP0237959)

Organism: Homo sapiens
Category: Metabolite Pathway / Metabolic

Summary:
Cardiolipin (CL) is an important component of the inner mitochondrial membrane where it constitutes about 20% of the total lipid composition. It is essential for the optimal function of numerous enzymes that are involved in mitochondrial energy metabolism (Wikipedia). Cardiolipin biosynthesis occurs mainly in the mitochondria, but there also exists an alternative synthesis route for CDP-diacylglycerol that takes place in the endoplasmic reticulum. This second route may supplement this pathway. All membrane-localized enzymes are coloured dark green in the image. First, dihydroxyacetone phosphate (or glycerone phosphate) from glycolysis is used by the cytosolic enzyme glycerol-3-phosphate dehydrogenase [NAD(+)] to synthesize sn-glycerol 3-phosphate. Second, the mitochondrial outer membrane enzyme glycerol-3-phosphate acyltransferase esterifies an acyl-group to the sn-1 position of sn-glycerol 3-phosphate to form 1-acyl-sn-glycerol 3-phosphate (lysophosphatidic acid or LPA). Third, the enzyme 1-acyl-sn-glycerol-3-phosphate acyltransferase converts LPA into phosphatidic acid (PA or 1,2-diacyl-sn-glycerol 3-phosphate) by esterifying an acyl-group to the sn-2 position of the glycerol backbone. PA is then transferred to the inner mitochondrial membrane to continue cardiolipin synthesis. Fourth, magnesium-dependent phosphatidate cytidylyltransferase catalyzes the conversion of PA into CDP-diacylglycerol. Fifth, CDP-diacylglycerol--glycerol-3-phosphate 3-phosphatidyltransferase synthesizes phosphatidylglycerophosphate (PGP). Sixth, phosphatidylglycerophosphatase and protein-tyrosine phosphatase dephosphorylates PGP to form phosphatidylglycerol (PG). Last, cardiolipin synthase catalyzes the synthesis of cardiolipin by transferring a phosphatidyl group from a second CDP-diacylglycerol to PG. It requires a divalent metal cation cofactor.

Reactions among these elements:
1. Dihydroxyacetone phosphate + NADH => Glycerol 3-phosphate + NAD; catalyst: Glycerol-3-phosphate dehydrogenase [NAD(+)], cytoplasmic (GPD1)

Proteins:
Glycerol-3-phosphate dehydrogenase [NAD(+)], cytoplasmic (GPD1, P21695); 1-Acyl-sn-glycerol-3-phosphate acyltransferase epsilon (AGPAT5, Q9NUQ2); Phosphatidate cytidylyltransferase 2 (CDS2, O95674); CDP-diacylglycerol--glycerol-3-phosphate 3-phosphatidyltransferase, mitochondrial (PGS1, Q32NB8); Phosphatidylglycerophosphatase and protein-tyrosine phosphatase 1 (PTPMT1, Q8WUK0); Cardiolipin synthase (CRLS1, Q9UJA2); Glycerol-3-phosphate acyltransferase

Genes in the diagram:
GPAM

Metabolites:
Coenzyme A; Cytidine monophosphate; Cytidine triphosphate; Dihydroxyacetone phosphate; Glycerol 3-phosphate; Heptadecanoyl-CoA; Hydrogen Ion; Isohexadecanoyl-CoA; NAD; NADH; PG(16:0/16:0); Phosphate; Pyrophosphate; Water

References:
PMID 16678169, PMID 21173190, PMID 22409430, PMID 16460752, PMID 24549054, PMID 7772607, PMID 14702039, PMID 17974005